Thiamine metabolism in Streptococcus equi subsp zooepidemicus BHS5
Subsystem of AGORA2 Streptococcus equi subsp zooepidemicus BHS5, a genome-scale metabolic model of Streptococcus equi subsp zooepidemicus BHS5, version 2.01. It holds 3 reactions and 4 genes.

1. tRNA uracil 4-sulfurtransferase (THII)
   Adenylyl-[ThiS protein] + S-sulfanylcysteine-[IscS protein] + NADPH ⇌ AMP + HS-[IscS protein] + NADP+ + Thiocarboxy-[ThiS protein]  (cytosol)
   Genes: 681573.3.1693_21.peg

2. thiazole phosphate synthesis (THZPSN)
   ATP + L-cysteine + 1-deoxy-D-xylulose 5-phosphate + L-tyrosine → 4-Hydroxy-benzyl alcohol + 4-Methyl-5-(2-phosphoethyl)-thiazole + L-alanine + AMP + CO2 + H2O + H+ + Diphosphate  (cytosol)
   Genes: unknown genes and (SZBHS5_RS05730 or SZBHS5_RS08830) and unknown gene

3. Thiamin Pyrophosphokinase (Ec 2.7.6.2) (TMDPK)
   ATP + Thiamin → AMP + H+ + Thiamine diphosphate  (cytosol)
   Genes: SZBHS5_RS01735

Genes: 681573.3.1693_21.peg, SZBHS5_RS05730, SZBHS5_RS08830, SZBHS5_RS01735